1358.1413 (emmamglass/ProbioticsAndWomensHealth): Riboflavin metabolism
Organism: Lactococcus lactis
10 reactions and 19 genes.
The model file names no subsystems; reactions are grouped by the subsystem or pathway that their identifiers have in BiGG, VMH, KEGG or MetaCyc, so a group may be only a fragment of its pathway.
Identifiers like lfm:LF20184_08805 are KEGG genes, often of other species, which seem to stand in for this genome's matching genes.

1. 5-amino-6-(5-phosphoribitylamino)uracil phosphatase, EC 3.1.3.-, 3.1.3.104
   5-Amino-6--5-phosphoribitylaminouracil + H2O -> 4--1-D-Ribitylamino-5-aminouracil + Phosphate  (cytosol)
   Genes: lfm:LF20184_08805 or erm:EYR00_04730 or cdj:BFC22_05320 or lla:L173313 or bths:CNY62_08055 or vig:BKP57_17365 or lrn:CMV25_05740 or apak:AP3564_13615 or pof:GS400_19460 or plut:EI981_14175 or vil:CFK37_00655 or sje:AAV35_001515

2. 5-amino-6-(D-ribitylamino)uracil butanedionetransferase, EC 2.5.1.78
   4--1-D-Ribitylamino-5-aminouracil + 3-4-dihydroxy-2-butanone4-phosphate -> 2 H2O + Phosphate + H+ + 6-7-Dimethyl-8--1-D-ribityllumazine  (cytosol)
   Genes: llt:CVCAS_0962

3. 6,7-Dimethyl-8-(1-D-ribityl)lumazine:6,7-dimethyl-8-(1-D-ribityl), EC 2.5.1.9
   2 6-7-Dimethyl-8--1-D-ribityllumazine + H+ -> Riboflavin + 4--1-D-Ribitylamino-5-aminouracil  (cytosol)
   Genes: llk:LLKF_1016

4. ATP:riboflavin 5'-phosphotransferase, EC 2.7.1.26
   Riboflavin + ATP <-> FMN + ADP  (cytosol)
   Genes: llk:LLKF_1153 or sbr:SY1_23010

5. ATP:FMN adenylyltransferase, EC 2.7.7.2
   ATP + FMN -> FAD + PPi  (cytosol)
   Genes: llk:LLKF_1153 or sbr:SY1_23010

6. Fmn Hydrolase, EC 3.1.3.-, 3.1.3.102, 3.1.3.2
   H2O + FMN -> Phosphate + H+ + Riboflavin  (cytosol)
   Genes: lfm:LF20184_08805 or erm:EYR00_04730 or cdj:BFC22_05320 or bths:CNY62_08055 or lrn:CMV25_05740

7. 3,4-Dihydroxy-2-butanone 4-phosphate synthase, EC 4.1.99.12
   D-Ribulose5-phosphate -> 3-4-dihydroxy-2-butanone4-phosphate + Formate + H+  (cytosol)
   Genes: lld:P620_05690

8. GTP 7,8-8,9-dihydrolase (diphosphate-forming), EC 3.5.4.25
   3 H2O + GTP -> 2,5-Diamino-6-(5'-phosphoribosylamino)-4-pyrimidineone + PPi + Formate + 3 H+  (cytosol)
   Genes: lld:P620_05690 or arn:CGK93_10245

9. 2,5-Diamino-6-hydroxy-4-(5-phosphoribosylamino)-pyrimidine 2-aminohydrolase, EC 3.5.4.26
   H2O + H+ + 2,5-Diamino-6-(5'-phosphoribosylamino)-4-pyrimidineone -> 5-Amino-6--5-phosphoribosylaminouracil + NH3  (cytosol)
   Genes: llt:CVCAS_0959

10. 5-Amino-6-(5-Phosphoribitylamino)Uracil:Nadp+ 1'-Oxidoreductase, EC 1.1.1.193
   NADP + 5-Amino-6--5-phosphoribitylaminouracil <-> NADPH + H+ + 5-Amino-6--5-phosphoribosylaminouracil  (cytosol)
   Genes: llt:CVCAS_0959